One subsystem of rh2_transposed_filled_constrained (YahyaFarooqi/AntiGEM), a genome-scale metabolic model of Bacillus subtilis subsp. subtilis str. 168: 3 reactions and 10 genes.
The model file names no subsystems; reactions are grouped by the subsystem or pathway that their identifiers have in BiGG, VMH, KEGG or MetaCyc, so a group may be only a fragment of its pathway.

reaction | equation | compartment | EC | gene rule | PMID
Cytochrome c reductase  menaquinol 7 3 protons | 2 Ferricytochrome c C42H50FeN8O6S2 [cytosol] + H+ [cytosol] + Menaquinol 7 [cytosol] -> 2 Ferrocytochrome c C42H50FeN8O6S2 [cytosol] + 3 H+ [extracellular space] + Menaquinone 7 [cytosol] | several | - | qcrA and qcrB and qcrC | -
Cytochrome c oxidase  He   2 | 2 Ferrocytochrome c C42H50FeN8O6S2 [cytosol] + 6 H+ [cytosol] + 0.5 O2 [cytosol] -> 2 Ferricytochrome c C42H50FeN8O6S2 [cytosol] + H2O [cytosol] + 4 H+ [extracellular space] | several | 1.9.3.1 | ctaC and ctaD and ctaE and ctaF | -
NADH dehydrogenase  Menaquinone 7  no proton | H+ + Menaquinone 7 + NADH -> Menaquinol 7 + NAD+ | cytosol | - | yutJ or ndh or yumB | -

Genes: qcrA, qcrB, qcrC, ctaC, ctaD, ctaE, ctaF, yutJ, ndh, yumB

Subsystem: Membrane bioenergetics